A KEGG organism pathway
Organism: Aggregatibacter actinomycetemcomitans 624 (Prokaryotes > Bacteria > other Gammaproteobacteria > Aggregatibacter)
Projected from a reference pathway through KEGG orthologs, so not all of it need apply to this organism.

## Genes
  ACT75_00870: endonuclease III [K10773; EC 3.2.2.-, 4.2.99.18]
  ACT75_03055: uracil-DNA glycosylase [K03648; EC 3.2.2.27]
  ACT75_05230: A/G-specific adenine glycosylase [K03575; EC 3.2.2.31]
  ACT75_05395: formamidopyrimidine-DNA glycosylase [K10563; EC 3.2.2.23, 4.2.99.18]
  ACT75_04490: DNA-3-methyladenine glycosidase [K01246; EC 3.2.2.20]
  ACT75_10170: exodeoxyribonuclease III [K01142; EC 3.1.11.2]
  ACT75_06740: DNA polymerase I [K02335; EC 2.7.7.7]
  ACT75_01085: single-stranded-DNA-specific exonuclease RecJ [K07462; EC 3.1.-.-]
  ligA (ACT75_03660): aromatic ring-opening dioxygenase LigA [K01972; EC 6.5.1.2]

Name of this pathway: Base excision repair - Aggregatibacter actinomycetemcomitans 624
KEGG pathway aact03410
Class: Genetic Information Processing > Replication and repair
